# Cardiolipin Biosynthesis CL(i-15:0/17:0/a-17:0/18:2(9Z,11Z)) (SMP0237698)

Organism: Homo sapiens
Category: Metabolite Pathway / Metabolic

## Summary
Cardiolipin (CL) is an important component of the inner mitochondrial membrane where it constitutes about 20% of the total lipid composition. It is essential for the optimal function of numerous enzymes that are involved in mitochondrial energy metabolism (Wikipedia). Cardiolipin biosynthesis occurs mainly in the mitochondria, but there also exists an alternative synthesis route for CDP-diacylglycerol that takes place in the endoplasmic reticulum. This second route may supplement this pathway. All membrane-localized enzymes are coloured dark green in the image. First, dihydroxyacetone phosphate (or glycerone phosphate) from glycolysis is used by the cytosolic enzyme glycerol-3-phosphate dehydrogenase [NAD(+)] to synthesize sn-glycerol 3-phosphate. Second, the mitochondrial outer membrane enzyme glycerol-3-phosphate acyltransferase esterifies an acyl-group to the sn-1 position of sn-glycerol 3-phosphate to form 1-acyl-sn-glycerol 3-phosphate (lysophosphatidic acid or LPA). Third, the enzyme 1-acyl-sn-glycerol-3-phosphate acyltransferase converts LPA into phosphatidic acid (PA or 1,2-diacyl-sn-glycerol 3-phosphate) by esterifying an acyl-group to the sn-2 position of the glycerol backbone. PA is then transferred to the inner mitochondrial membrane to continue cardiolipin synthesis. Fourth, magnesium-dependent phosphatidate cytidylyltransferase catalyzes the conversion of PA into CDP-diacylglycerol. Fifth, CDP-diacylglycerol--glycerol-3-phosphate 3-phosphatidyltransferase synthesizes phosphatidylglycerophosphate (PGP). Sixth, phosphatidylglycerophosphatase and protein-tyrosine phosphatase dephosphorylates PGP to form phosphatidylglycerol (PG). Last, cardiolipin synthase catalyzes the synthesis of cardiolipin by transferring a phosphatidyl group from a second CDP-diacylglycerol to PG. It requires a divalent metal cation cofactor.

## Reactions among these elements
1. Dihydroxyacetone phosphate + NADH => Glycerol 3-phosphate + NAD; enzyme: Glycerol-3-phosphate dehydrogenase [NAD(+)], cytoplasmic (GPD1)
2. Isopentadecanoyl-CoA + Glycerol 3-phosphate => Coenzyme A + LysoPA(i-15:0/0:0); enzyme: Glycerol-3-phosphate acyltransferase

## Proteins
Glycerol-3-phosphate dehydrogenase [NAD(+)], cytoplasmic (GPD1, P21695); 1-Acyl-sn-glycerol-3-phosphate acyltransferase epsilon (AGPAT5, Q9NUQ2); Phosphatidate cytidylyltransferase 2 (CDS2, O95674); CDP-diacylglycerol--glycerol-3-phosphate 3-phosphatidyltransferase, mitochondrial (PGS1, Q32NB8); Phosphatidylglycerophosphatase and protein-tyrosine phosphatase 1 (PTPMT1, Q8WUK0); Cardiolipin synthase (CRLS1, Q9UJA2); Glycerol-3-phosphate acyltransferase

## Genes in the diagram
GPAM

## Metabolites
CDP-DG(a-17:0/18:2(9Z,11Z)); Coenzyme A; Cytidine monophosphate; Cytidine triphosphate; Dihydroxyacetone phosphate; Glycerol 3-phosphate; Heptadecanoyl-CoA; Hydrogen Ion; Isopentadecanoyl-CoA; LysoPA(i-15:0/0:0); NAD; NADH; PG(16:0/16:0); Phosphate; Pyrophosphate; Water

## References
PMID 16678169, PMID 21173190, PMID 22409430, PMID 18238778, PMID 24549054, PMID 7772607, PMID 14702039, PMID 17974005